Faecalibacterium prausnitzii A2 165 (maitevs/proyecto_redes): Valine, leucine and isoleucine degradation
Organism: Faecalibacterium prausnitzii
3 reactions and 1 gene.
The model file names no subsystems; reactions are grouped by the subsystem or pathway that their identifiers have in BiGG, VMH, KEGG or MetaCyc, so a group may be only a fragment of its pathway.

reaction | equation | compartment | EC | gene rule | PMID
OIVD1r: 2-oxoisovalerate dehydrogenase (acylating; 4-methyl-2-oxopentaoate) | 4-methyl-2-oxopentanoate + Coenzyme A + Nicotinamide adenine dinucleotide <=> Carbon dioxide + Isovaleryl-CoA + Nicotinamide adenine dinucleotide - reduced | cytosol | 1.2.1, 1.2.1.25 | - | -
OIVD3: 2-oxoisovalerate dehydrogenase (acylating; 3-methyl-2-oxopentanoate) | 3-methyl-2-oxopentanoate + Coenzyme A + Nicotinamide adenine dinucleotide => (R)2-methylbutyrylCoA + Carbon dioxide + Nicotinamide adenine dinucleotide - reduced | cytosol | 1.2.1, 1.2.1.25 | - | -
MACCOAT: 2-Methylacetyl-CoA thiolase | 2-methylacetoacetyl-CoA(4-) + Coenzyme A => Acetyl-CoA + Propionyl-CoA | cytosol | 2.3.1.16, 2.3.1.9 | g_1372_peg_816 | -